Cardiolipin Biosynthesis CL(8:0/23:0/25:0/a-25:0) (SMP0345030)

Organism: Mus musculus
Category: Metabolite Pathway / Metabolic

Description
Cardiolipin (CL) is an important component of the inner mitochondrial membrane where it constitutes about 20% of the total lipid composition. It is essential for the optimal function of numerous enzymes that are involved in mitochondrial energy metabolism (Wikipedia). Cardiolipin biosynthesis occurs mainly in the mitochondria, but there also exists an alternative synthesis route for CDP-diacylglycerol that takes place in the endoplasmic reticulum. This second route may supplement this pathway. All membrane-localized enzymes are coloured dark green in the image. First, dihydroxyacetone phosphate (or glycerone phosphate) from glycolysis is used by the cytosolic enzyme glycerol-3-phosphate dehydrogenase [NAD(+)] to synthesize sn-glycerol 3-phosphate. Second, the mitochondrial outer membrane enzyme glycerol-3-phosphate acyltransferase esterifies an acyl-group to the sn-1 position of sn-glycerol 3-phosphate to form 1-acyl-sn-glycerol 3-phosphate (lysophosphatidic acid or LPA). Third, the enzyme 1-acyl-sn-glycerol-3-phosphate acyltransferase converts LPA into phosphatidic acid (PA or 1,2-diacyl-sn-glycerol 3-phosphate) by esterifying an acyl-group to the sn-2 position of the glycerol backbone. PA is then transferred to the inner mitochondrial membrane to continue cardiolipin synthesis. Fourth, magnesium-dependent phosphatidate cytidylyltransferase catalyzes the conversion of PA into CDP-diacylglycerol. Fifth, CDP-diacylglycerol--glycerol-3-phosphate 3-phosphatidyltransferase synthesizes phosphatidylglycerophosphate (PGP). Sixth, phosphatidylglycerophosphatase and protein-tyrosine phosphatase dephosphorylates PGP to form phosphatidylglycerol (PG). Last, cardiolipin synthase catalyzes the synthesis of cardiolipin by transferring a phosphatidyl group from a second CDP-diacylglycerol to PG. It requires a divalent metal cation cofactor.

Reactions among these elements
1. Dihydroxyacetone phosphate + NADH => Glycerol 3-phosphate + NAD; catalysed by Glycerol-3-phosphate dehydrogenase [NAD(+)], cytoplasmic (Gpd1)
2. Octanoyl-CoA + Glycerol 3-phosphate => Coenzyme A + LysoPA(8:0/0:0); catalysed by Glycerol-3-phosphate acyltransferase (Gpam)

Proteins
Glycerol-3-phosphate dehydrogenase [NAD(+)], cytoplasmic (Gpd1, P13707); Glycerol-3-phosphate dehydrogenase [NAD(+)], cytoplasmic (Gpd1, Q5DTS5); 1-Acyl-sn-glycerol-3-phosphate acyltransferase epsilon (Agpat5, Q9D1E8); 1-acyl-sn-glycerol-3-phosphate acyltransferase epsilon (Agpat5, Q8CGN6); Phosphatidate cytidylyltransferase 2 (Cds2, Q99L43); Phosphatidate cytidylyltransferase 2 (Cds2, Q6NSU1); CDP-diacylglycerol--glycerol-3-phosphate 3-phosphatidyltransferase, mitochondrial (Pgs1, Q8BHF7); CDP-diacylglycerol--glycerol-3-phosphate 3-phosphatidyltransferase, mitochondrial (Pgs1, Q8R4R7); Phosphatidylglycerophosphatase and protein-tyrosine phosphatase 1 (Ptpmt1, Q66GT5); Phosphatidylglycerophosphatase and protein-tyrosine phosphatase 1 (Ptpmt1, Q9D622); Glycerol-3-phosphate acyltransferase; Cardiolipin synthase

Genes in the diagram
Gpam, Crls1

Metabolites
Coenzyme A; Cytidine monophosphate; Cytidine triphosphate; Dihydroxyacetone phosphate; Glycerol 3-phosphate; Hydrogen Ion; LysoPA(8:0/0:0); NAD; NADH; Octanoyl-CoA; PG(16:0/16:0); Phosphate; Pyrophosphate; Water

References
PMID 3027100, PMID 3755721, PMID 3015943, PMID 1721057, PMID 16682971, PMID 16141072